One subsystem of KBase model GCF_000626675.1, a genome-scale metabolic model of Corynebacterium glyciniphilum AJ 3170: 3 reactions and 3 genes.
The model file names no subsystems; reactions are grouped by the subsystem or pathway that their identifiers have in BiGG, VMH, KEGG or MetaCyc, so a group may be only a fragment of its pathway.

1. UDP-N-acetylmuramate:L-alanine ligase (ADP-forming), EC 6.3.2.8
   ATP + L-Alanine + UDP-MurNAc → ADP + Phosphate + H+ + UDP-N-acetylmuramoyl-L-alanine  (cytosol)
   Genes: CGLY_RS09785

2. UDP-N-acetylmuramoyl-L-alanine:D-glutamate ligase(ADP-forming), EC 6.3.2.9
   ATP + D-Glutamate + UDP-N-acetylmuramoyl-L-alanine → ADP + Phosphate + H+ + UDP-N-acetylmuramoyl-L-alanyl-D-glutamate  (cytosol)
   Genes: CGLY_RS09800

3. glutamate racemase, EC 5.1.1.3
   L-Glutamate ⇌ D-Glutamate  (cytosol)
   Genes: CGLY_RS12440

Genes: CGLY_RS09785, CGLY_RS09800, CGLY_RS12440

Subsystem: D-Glutamine and D-glutamate metabolism